One subsystem of AGORA2 Stenotrophomonas maltophilia K279a, a genome-scale metabolic model of Stenotrophomonas maltophilia K279a, version 2.01: 22 reactions and 33 genes.

1. ATP phosphoribosyltransferase, EC 2.4.2.17
   ATP + 5-Phospho-alpha-D-ribose 1-diphosphate => Diphosphate + 1-(5-Phosphoribosyl)-ATP  (cytosol)
   Genes: 522373.3.2055_1.peg

2. phosphoribosyl-ATP pyrophosphatase, EC 3.6.1.31
   H2O + 1-(5-Phosphoribosyl)-ATP => H+ + Diphosphate + 1-(5-Phosphoribosyl)-AMP  (cytosol)
   Genes: 522373.3.2062_5_4.peg

3. phosphoribosyl-AMP cyclohydrolase, EC 3.5.4.19
   H2O + 1-(5-Phosphoribosyl)-AMP => 1-(5-Phosphoribosyl)-5-[(5-phosphoribosylamino)methylideneamino]imidazole-4-carboxamide  (cytosol)
   Genes: 522373.3.2062_5_4.peg

4. 1-(5-phosphoribosyl)-5-[(5-phosphoribosylamino)methylideneamino)imidazole-4-carboxamide isomerase, EC 5.3.1.16
   1-(5-Phosphoribosyl)-5-[(5-phosphoribosylamino)methylideneamino]imidazole-4-carboxamide <=> 5-[(5-phospho-1-deoxyribulos-1-ylamino)methylideneamino]-1-(5-phosphoribosyl)imidazole-4-carboxamide  (cytosol)
   Genes: 522373.3.2060_6.peg

5. Imidazole-glycerol-3-phosphate synthase, EC 2.4.2.-
   L-glutamine + 5-[(5-phospho-1-deoxyribulos-1-ylamino)methylideneamino]-1-(5-phosphoribosyl)imidazole-4-carboxamide => 5-Amino-1-(5-Phospho-D-ribosyl)imidazole-4-carboxamide + D-erythro-1-(Imidazol-4-yl)glycerol 3-phosphate + L-glutamate + H+  (cytosol)
   Genes: 522373.3.2059_7.peg

6. imidazoleglycerol-phosphate dehydratase, EC 4.2.1.19
   D-erythro-1-(Imidazol-4-yl)glycerol 3-phosphate => H2O + 3-(Imidazol-4-yl)-2-oxopropyl phosphate  (cytosol)
   Genes: 522373.3.2058_11_8.peg

7. Histidinol-phosphate aminotransferase (EC 2.6.1.9)
   2-Oxoglutarate + L-Histidinol phosphate <=> L-glutamate + 3-(Imidazol-4-yl)-2-oxopropyl phosphate  (cytosol)
   Genes: 522373.3.2057_9.peg

8. histidinol-phosphatase, EC 3.1.3.15
   H2O + L-Histidinol phosphate => L-Histidinol + phosphate  (cytosol)
   Genes: 522373.3.2058_11_8.peg

9. histidinol dehydrogenase, EC 1.1.1.23
   H2O + L-Histidinol + 2 NAD+ => 3 H+ + L-histidine + 2 NADH  (cytosol)
   Genes: 522373.3.2056_15.peg

10. Histidase, EC 4.3.1.3
   L-histidine => Ammonium + Urocanate  (cytosol)
   Genes: WP_012480726.1 or SMLT_RS14800 or WP_012481599.1

11. Urocanase, EC 4.2.1.49
   H2O + Urocanate => 4-Imidazolone-5-propanoate  (cytosol)
   Genes: WP_012480728.1 or SMLT_RS14810

12. Imidazolonepropionase, EC 3.5.2.7
   4-Imidazolone-5-propanoate + H2O => N-Formimidoyl-L-glutamate + H+  (cytosol)
   Genes: (SMLT_RS14795 or WP_044571424.1) or (SMLT_RS01615 or rocF [WP_005407709.1])

13. formimidoylglutamase, EC 3.5.3.8
   N-Formimidoyl-L-glutamate + H2O + H+ => Formamide + L-glutamate  (cytosol)
   Genes: SMLT_RS11670 or SMLT_RS20250

14. Glutamate Formimidoyltransferase, EC 2.1.2.5, 4.3.1.4
   N-Formimidoyl-L-glutamate + H+ + 5,6,7,8-Tetrahydrofolate => 5-Formiminotetrahydrofolate + L-glutamate  (cytosol)

15. N-Formimino-L-glutamate iminohydrolase, EC 3.5.3.8
   N-Formimidoyl-L-glutamate + H2O + H+ <=> N-Formyl-L-glutamate + Ammonium  (cytosol)
   Genes: SMLT_RS14790

16. Nforglu[c] amidohydrolase irreversible
   H2O + N-Formyl-L-glutamate => Formate + L-glutamate  (cytosol)
   Genes: SMLT_RS14805 or WP_012480727.1

17. N-Formyl-L-aspartate amidohydrolase
   H2O + N-Formyl-L-aspartate <=> L-aspartate + Formate  (cytosol)
   Genes: SMLT_RS01205 or SMLT_RS12185 or WP_005411938.1

18. Histidine Decarboxylase, EC 4.1.1.22, 4.1.1.28
   H+ + L-histidine => CO2 + Histamine  (cytosol)
   Genes: SMLT_RS03700 or WP_012479170.1

19. L-histidinol:NAD+ oxidoreductase
   L-Histidinol + NAD+ <=> H+ + L-Histidinal + NADH  (cytosol)
   Genes: (SMLT_RS10395 or WP_012480031.1) or (SMLT_RS10395 or WP_012480031.1)

20. L-histidinal:NAD+ oxidoreductase
   H2O + L-Histidinal + NAD+ => 2 H+ + L-histidine + NADH  (cytosol)
   Genes: (SMLT_RS10395 or WP_012480031.1) or (WP_012480031.1 or SMLT_RS10395)

21. Imidazole Acetaldeyde Dehydrogenase, EC 1.2.1.3
   H2O + imidazole-4-acetaldehyde + NAD+ => 2 H+ + imidazol-4-ylacetate + NADH  (cytosol)
   Genes: SMLT_RS21900 or WP_012481636.1 or amaB [WP_012480007.1]

22. iad[c] amidohydrolase, EC 3.5.1.4
   H2O + Indole-3-acetamide => indole-3-acetate + Ammonium  (cytosol)
   Genes: SMLT_RS15550 or SMLT_RS09830

Subsystem: Histidine metabolism